model_ppu5 (SystemsBioinformatics/pub-data): Metabolic pathways (part 1 of 3)
Organism: Pseudomonas putida KT2440
547 reactions and 430 genes.

1. R01968 (dGMP+H2O<=>Deoxyguanosine+Orthophosphate)
   dGMP + H2O <=> Orthophosphate + Deoxyguanosine  (C 00001)
   Genes: PP_2531 or PP_0259 or PP_0094

2. R01856 (dGTP+H2O<=>Deoxyguanosine+Triphosphate)
   dGTP + H2O <=> Triphosphate + Deoxyguanosine  (C 00001)
   Genes: PP_2102

3. R01492 (ATP+Cob(I)alamin<=>Triphosphate+Cobamidecoenzyme)
   Cob(I)alamin + ATP <=> Cobamide coenzyme + Triphosphate  (C 00001)
   Genes: PP_1349

4. R05220 (Cob(I)yrinatea,cdiamide+ATP<=>Adenosylcobyrinatea,cdiamide+Triphosphate)
   ATP + Cob(I)yrinate a,c diamide <=> Adenosyl cobyrinate a,c diamide + Triphosphate  (C 00001)
   Genes: PP_1349

5. R01819 (D-Mannose6-phosphate<=>beta-D-Fructose6-phosphate)
   D-Mannose 6-phosphate <=> beta-D-Fructose 6-phosphate  (C 00001)
   Genes: PP_4860

6. R01830 (beta-D-Fructose6-phosphate+D-Glyceraldehyde3-phosphate<=>D-Erythrose4-phosphate+D-Xylulose5-phosphate)
   D-Glyceraldehyde 3-phosphate + beta-D-Fructose 6-phosphate <=> D-Erythrose 4-phosphate + D-Xylulose 5-phosphate  (C 00001)
   Genes: PP_5367

7. R01641 (Sedoheptulose7-phosphate+D-Glyceraldehyde3-phosphate<=>D-Ribose5-phosphate+D-Xylulose5-phosphate)
   D-Glyceraldehyde 3-phosphate + Sedoheptulose 7-phosphate <=> D-Xylulose 5-phosphate + D-Ribose 5-phosphate  (C 00001)
   Genes: PP_5367

8. R01067 (D-Fructose6-phosphate+D-Glyceraldehyde3-phosphate<=>D-Erythrose4-phosphate+D-Xylulose5-phosphate)
   D-Fructose 6-phosphate + D-Glyceraldehyde 3-phosphate <=> D-Erythrose 4-phosphate + D-Xylulose 5-phosphate  (C 00001)
   Genes: PP_5367

9. R09083 (ReducedFMN+Oxygen<=>Dimethylbenzimidazole+D-Erythrose4-phosphate+H2O)
   Oxygen + Reduced FMN <=> D-Erythrose 4-phosphate + Dimethylbenzimidazole + H2O  (C 00001)
   Genes: PP_1674

10. R01049 (ATP+D-Ribose5-phosphate<=>AMP+5-Phospho-alpha-D-ribose1-diphosphate)
   ATP + D-Ribose 5-phosphate <=> AMP + 5-Phospho-alpha-D-ribose 1-diphosphate  (C 00001)
   Genes: PP_2744

11. R03348 (NicotinateD-ribonucleotide+Diphosphate+CO2<=>Quinolinate+5-Phospho-alpha-D-ribose1-diphosphate)
   Nicotinate D-ribonucleotide + Diphosphate + CO2 <=> Quinolinate + 5-Phospho-alpha-D-ribose 1-diphosphate  (C 00001)
   Genes: PP_0787

12. R01229 (GMP+Diphosphate<=>Guanine+5-Phospho-alpha-D-ribose1-diphosphate)
   GMP + Diphosphate <=> Guanine + 5-Phospho-alpha-D-ribose 1-diphosphate  (C 00001)
   Genes: PP_0747

13. R00190 (AMP+Diphosphate<=>Adenine+5-Phospho-alpha-D-ribose1-diphosphate)
   AMP + Diphosphate <=> Adenine + 5-Phospho-alpha-D-ribose 1-diphosphate  (C 00001)
   Genes: PP_0747

14. R01132 (IMP+Diphosphate<=>Hypoxanthine+5-Phospho-alpha-D-ribose1-diphosphate)
   IMP + Diphosphate <=> 5-Phospho-alpha-D-ribose 1-diphosphate + Hypoxanthine  (C 00001)
   Genes: PP_0747

15. R02142 (Xanthosine5'-phosphate+Diphosphate<=>Xanthine+5-Phospho-alpha-D-ribose1-diphosphate)
   Xanthosine 5''-phosphate + Diphosphate <=> Xanthine + 5-Phospho-alpha-D-ribose 1-diphosphate  (C 00001)
   Genes: PP_0747

16. R02103 (Xanthine+NAD++H2O<=>Urate+NADH+H+)
   Xanthine + NAD+ + H2O <=> Urate + NADH + H+  (C 00001)
   Genes: PP_2480 or PP_4279 or PP_4231 or PP_4280 or PP_4278

17. R02106 (Urate+Oxygen+H2O<=>5-Hydroxyisourate+Hydrogenperoxide)
   Urate + Oxygen + H2O <=> Hydrogen peroxide + 5-Hydroxyisourate  (C 00001)
   Genes: PP_3099

18. R01768 (Hypoxanthine+NAD++H2O<=>Xanthine+NADH+H+)
   Hypoxanthine + NAD+ + H2O <=> Xanthine + NADH + H+  (C 00001)
   Genes: PP_4231 or PP_2480 or PP_4279 or PP_4278 or PP_4280

19. R07969 (1-Methylxanthine+NADH+H++Oxygen<=>Xanthine+NAD++Formaldehyde+H2O)
   1-Methylxanthine + Oxygen + NADH + H+ <=> Xanthine + Formaldehyde + NAD+ + H2O  (C 00001)
   Genes: PP_3212

20. R07973 (Theophylline+NADH+H++Oxygen<=>3-Methylxanthine+NAD++Formaldehyde+H2O)
   Theophylline + Oxygen + NADH + H+ <=> 3-Methylxanthine + Formaldehyde + NAD+ + H2O  (C 00001)
   Genes: PP_3212

21. R00604 (Formaldehyde+NAD++H2O<=>Formate+NADH+H+)
   Formaldehyde + NAD+ + H2O <=> Formate + NADH + H+  (C 00001)
   Genes: PP_0328 or PP_3970

22. R00525 (N-Formyl-L-glutamate+H2O<=>Formate+L-Glutamate)
   N-Formyl-L-glutamate + H2O <=> Formate + L-Glutamate  (C 00001)
   Genes: PP_5029

23. R03916 (R-S-Glutathione+H2O<=>R-S-Cysteinylglycine+L-Glutamate)
   R-S-Glutathione + H2O <=> R-S-Cysteinylglycine + L-Glutamate  (C 00001)
   Genes: PP_4659

24. R01939 (L-2-Aminoadipate+2-Oxoglutarate<=>2-Oxoadipate+L-Glutamate)
   2-Oxoglutarate + L-2-Aminoadipate <=> L-Glutamate + 2-Oxoadipate  (C 00001)
   Genes: PP_2542

25. R04475 (N-Succinyl-LL-2,6-diaminoheptanedioate+2-Oxoglutarate<=>N-Succinyl-2-L-amino-6-oxoheptanedioate+L-Glutamate)
   2-Oxoglutarate + N-Succinyl-LL-2,6-diaminoheptanedioate <=> L-Glutamate + N-Succinyl-2-L-amino-6-oxoheptanedioate  (C 00001)
   Genes: PP_1588

26. R01648 (4-Aminobutanoate+2-Oxoglutarate<=>Succinatesemialdehyde+L-Glutamate)
   2-Oxoglutarate + 4-Aminobutanoate <=> L-Glutamate + Succinate semialdehyde  (C 00001)
   Genes: PP_4108

27. R05815 (Cobyrinate+2L-Glutamine+2ATP+2H2O<=>Cob(II)yrinatea,cdiamide+2L-Glutamate+2ADP+2Orthophosphate)
   2 ATP + 2 L-Glutamine + Cobyrinate + 2 H2O <=> 2 L-Glutamate + 2 ADP + Cob(II)yrinate a,c diamide + 2 Orthophosphate  (C 00001)
   Genes: PP_2412

28. R05227 (Hydrogenobyrinatea,cdiamide+Cobaltion+ATP+H2O<=>Cob(II)yrinatea,cdiamide+Orthophosphate+ADP+H+)
   ATP + Hydrogenobyrinate a,c diamide + Cobalt ion + H2O <=> ADP + Cob(II)yrinate a,c diamide + H+ + Orthophosphate  (C 00001)
   Genes: PP_3507

29. R02283 (N-Acetylornithine+2-Oxoglutarate<=>N-Acetyl-L-glutamate5-semialdehyde+L-Glutamate)
   2-Oxoglutarate + N-Acetylornithine <=> N-Acetyl-L-glutamate 5-semialdehyde + L-Glutamate  (C 00001)
   Genes: PP_0372

30. R06977 (L-Glutamate+L-Aspartate4-semialdehyde<=>2-Oxoglutarate+L-2,4-Diaminobutanoate)
   L-Aspartate 4-semialdehyde + L-Glutamate <=> 2-Oxoglutarate + L-2,4-Diaminobutanoate  (C 00001)
   Genes: PP_4223

31. R00264 (2,5-Dioxopentanoate+NADP++H2O<=>2-Oxoglutarate+NADPH+H+)
   2,5-Dioxopentanoate + H2O + NADP+ <=> 2-Oxoglutarate + H+ + NADPH  (C 00001)
   Genes: PP_2585 or PP_2487 or PP_3602 or PP_0708 or PP_2680 or PP_3443

32. R00248 (L-Glutamate+NADP++H2O<=>2-Oxoglutarate+Ammonia+NADPH+H+)
   L-Glutamate + H2O + NADP+ <=> 2-Oxoglutarate + Ammonia + H+ + NADPH  (C 00001)
   Genes: PP_0991 or PP_4037 or PP_1374 or PP_0675 or PP_1060 or PP_0269

33. R12214 (Cadaverine+2-Oxoglutarate<=>5-Aminopentanal+L-Glutamate)
   2-Oxoglutarate + Cadaverine <=> 5-Aminopentanal + L-Glutamate  (C 00001)
   Genes: PP_2782

34. R07419 (4-(L-gamma-Glutamylamino)butanoate+H2O<=>4-Aminobutanoate+L-Glutamate)
   4-(L-gamma-Glutamylamino)butanoate + H2O <=> L-Glutamate + 4-Aminobutanoate  (C 00001)
   Genes: PP_5298

35. R00253 (ATP+L-Glutamate+Ammonia<=>ADP+Orthophosphate+L-Glutamine)
   Ammonia + L-Glutamate + ATP <=> ADP + L-Glutamine + Orthophosphate  (C 00001)
   Genes: PP_4399

36. R00256 (L-Glutamine+H2O<=>L-Glutamate+Ammonia)
   L-Glutamine + H2O <=> Ammonia + L-Glutamate  (C 00001)
   Genes: PP_0991 or PP_1750 or PP_4037 or PP_0269 or PP_1060 or PP_2840 or PP_1374

37. R00251 (ATP+5-Oxoproline+2H2O<=>ADP+Orthophosphate+L-Glutamate)
   5-Oxoproline + ATP + 2 H2O <=> L-Glutamate + ADP + Orthophosphate  (C 00001)
   Genes: PP_3514 or PP_3515 or PP_4576

38. R00243 (L-Glutamate+NAD++H2O<=>2-Oxoglutarate+Ammonia+NADH+H+)
   L-Glutamate + NAD+ + H2O <=> 2-Oxoglutarate + Ammonia + NADH + H+  (C 00001)
   Genes: PP_2080

39. R00258 (L-Alanine+2-Oxoglutarate<=>Pyruvate+L-Glutamate)
   2-Oxoglutarate + L-Alanine <=> L-Glutamate + Pyruvate  (C 00001)
   Genes: PP_1872

40. R00908 (beta-Alanine+2-Oxoglutarate<=>3-Oxopropanoate+L-Glutamate)
   2-Oxoglutarate + beta-Alanine <=> L-Glutamate + 3-Oxopropanoate  (C 00001)
   Genes: PP_4108

41. R00578 (ATP+L-Aspartate+L-Glutamine+H2O<=>AMP+Diphosphate+L-Asparagine+L-Glutamate)
   ATP + L-Glutamine + L-Aspartate + H2O <=> AMP + L-Glutamate + Diphosphate + L-Asparagine  (C 00001)
   Genes: PP_2840 or PP_1750

42. R01155 (Putrescine+2-Oxoglutarate<=>4-Aminobutyraldehyde+L-Glutamate)
   Putrescine + 2-Oxoglutarate <=> L-Glutamate + 4-Aminobutyraldehyde  (C 00001)
   Genes: PP_2782

43. R02237 (ATP+Dihydropteroate+L-Glutamate<=>ADP+Orthophosphate+Dihydrofolate)
   L-Glutamate + ATP + Dihydropteroate <=> ADP + Dihydrofolate + Orthophosphate  (C 00001)
   Genes: PP_1997 or PP_1997

44. R00114 (2L-Glutamate+NADP+<=>L-Glutamine+2-Oxoglutarate+NADPH+H+)
   2 L-Glutamate + NADP+ <=> 2-Oxoglutarate + L-Glutamine + H+ + NADPH  (C 00001)
   Genes: PP_1374 or PP_0991 or PP_4037 or PP_1060 or PP_0269

45. R08549 (2-Oxoglutarate+CoA+NAD+<=>Succinyl-CoA+CO2+NADH+H+)
   2-Oxoglutarate + CoA + NAD+ <=> Succinyl-CoA + CO2 + NADH + H+  (C 00001)
   Genes: PP_4189

46. R00829 (Succinyl-CoA+Acetyl-CoA<=>CoA+3-Oxoadipyl-CoA)
   Succinyl-CoA + Acetyl-CoA <=> 3-Oxoadipyl-CoA + CoA  (C 00001)
   Genes: PP_3280 or PP_2051

47. R06941 ((3S)-3-Hydroxyadipyl-CoA+NAD+<=>3-Oxoadipyl-CoA+NADH+H+)
   (3S)-3-Hydroxyadipyl-CoA + NAD+ <=> 3-Oxoadipyl-CoA + NADH + H+  (C 00001)
   Genes: PP_3282 or PP_3755 or PP_2214

48. R00410 (Succinyl-CoA+Acetoacetate<=>Succinate+Acetoacetyl-CoA)
   Succinyl-CoA + Acetoacetate <=> Succinate + Acetoacetyl-CoA  (C 00001)
   Genes: PP_3122 or PP_3123

49. R01976 ((S)-3-Hydroxybutanoyl-CoA+NADP+<=>Acetoacetyl-CoA+NADPH+H+)
   NADP+ + (S)-3-Hydroxybutanoyl-CoA <=> H+ + NADPH + Acetoacetyl-CoA  (C 00001)
   Genes: PP_3755

50. R01357 (ATP+Acetoacetate+CoA<=>AMP+Diphosphate+Acetoacetyl-CoA)
   Acetoacetate + ATP + CoA <=> AMP + Diphosphate + Acetoacetyl-CoA  (C 00001)
   Genes: PP_3071

51. R00238 (2Acetyl-CoA<=>CoA+Acetoacetyl-CoA)
   2 Acetyl-CoA <=> CoA + Acetoacetyl-CoA  (C 00001)
   Genes: PP_2215 or PP_0582 or PP_2051

52. R01975 ((S)-3-Hydroxybutanoyl-CoA+NAD+<=>Acetoacetyl-CoA+NADH+H+)
   NAD+ + (S)-3-Hydroxybutanoyl-CoA <=> NADH + H+ + Acetoacetyl-CoA  (C 00001)
   Genes: PP_3282 or PP_2214

53. R01288 (O-Succinyl-L-homoserine+Hydrogensulfide<=>L-Homocysteine+Succinate)
   Hydrogen sulfide + O-Succinyl-L-homoserine <=> Succinate + L-Homocysteine  (C 00001)
   Genes: PP_0659

54. R00650 (S-Adenosyl-L-methionine+L-Homocysteine<=>S-Adenosyl-L-homocysteine+L-Methionine)
   S-Adenosyl-L-methionine + L-Homocysteine <=> L-Methionine + S-Adenosyl-L-homocysteine  (C 00001)
   Genes: PP_0658

55. R05809 (Cobalt-precorrin3+S-Adenosyl-L-methionine<=>Cobalt-precorrin4+S-Adenosyl-L-homocysteine)
   Cobalt-precorrin 3 + S-Adenosyl-L-methionine <=> Cobalt-precorrin 4 + S-Adenosyl-L-homocysteine  (C 00001)
   Genes: PP_4826

56. R04858 (S-Adenosyl-L-methionine+DNAcytosine<=>S-Adenosyl-L-homocysteine+DNA5-methylcytosine)
   S-Adenosyl-L-methionine + DNA cytosine <=> DNA 5-methylcytosine + S-Adenosyl-L-homocysteine  (C 00001)
   Genes: PP_1541 or PP_3029

57. R05180 (S-Adenosyl-L-methionine+Precorrin3B<=>S-Adenosyl-L-homocysteine+Precorrin4)
   Precorrin 3B + S-Adenosyl-L-methionine <=> Precorrin 4 + S-Adenosyl-L-homocysteine  (C 00001)
   Genes: PP_4826

58. R05181 (S-Adenosyl-L-methionine+Precorrin4<=>S-Adenosyl-L-homocysteine+Precorrin5)
   Precorrin 4 + S-Adenosyl-L-methionine <=> Precorrin 5 + S-Adenosyl-L-homocysteine  (C 00001)
   Genes: PP_3410

59. R08769 (2-Polyprenyl-6-hydroxyphenol+S-Adenosyl-L-methionine<=>2-Polyprenyl-6-methoxyphenol+S-Adenosyl-L-homocysteine)
   2-Polyprenyl-6-hydroxyphenol + S-Adenosyl-L-methionine <=> 2-Polyprenyl-6-methoxyphenol + S-Adenosyl-L-homocysteine  (C 00001)
   Genes: PP_2555

60. R09736 (Demethylmenaquinol+S-Adenosyl-L-methionine<=>Menaquinol+S-Adenosyl-L-homocysteine)
   Demethylmenaquinol + S-Adenosyl-L-methionine <=> Menaquinol + S-Adenosyl-L-homocysteine  (C 00001)
   Genes: PP_5098

61. R00194 (S-Adenosyl-L-homocysteine+H2O<=>S-Ribosyl-L-homocysteine+Adenine)
   H2O + S-Adenosyl-L-homocysteine <=> Adenine + S-Ribosyl-L-homocysteine  (C 00001)
   Genes: PP_3254

62. R01401 (5'-Methylthioadenosine+H2O<=>Adenine+5-Methylthio-D-ribose)
   5''-Methylthioadenosine + H2O <=> 5-Methylthio-D-ribose + Adenine  (C 00001)
   Genes: PP_3254

63. R03194 (2S-Adenosyl-L-methionine+UroporphyrinogenIII<=>2S-Adenosyl-L-homocysteine+Precorrin2)
   Uroporphyrinogen III + 2 S-Adenosyl-L-methionine <=> Precorrin 2 + 2 S-Adenosyl-L-homocysteine  (C 00001)
   Genes: PP_2090 or PP_0188

64. R05149 (2S-Adenosyl-L-methionine+Precorrin6Y<=>2S-Adenosyl-L-homocysteine+Precorrin8X+CO2)
   Precorrin 6Y + 2 S-Adenosyl-L-methionine <=> Precorrin 8X + CO2 + 2 S-Adenosyl-L-homocysteine  (C 00001)
   Genes: PP_4830

65. R08781 (2-Polyprenyl-3-methyl-5-hydroxy-6-methoxy-1,4-benzoquinone+S-Adenosyl-L-methionine<=>Ubiquinone+S-Adenosyl-L-homocysteine)
   S-Adenosyl-L-methionine + 2-Polyprenyl-3-methyl-5-hydroxy-6-methoxy-1,4-benzoquinone <=> Ubiquinone + S-Adenosyl-L-homocysteine  (C 00001)
   Genes: PP_3927 or PP_0107

66. R05177 (Precorrin8X<=>Hydrogenobyrinate)
   Precorrin 8X <=> Hydrogenobyrinate  (C 00001)
   Genes: PP_4828

67. R02964 (Menaquinone+H++NADH<=>Menaquinol+NAD+)
   Menaquinone + NADH + H+ <=> Menaquinol + NAD+  (C 00001)
   Genes: PP_1644

68. R00654 (L-Methionine+H2O<=>Methanethiol+Ammonia+2-Oxobutanoate)
   L-Methionine + H2O <=> 2-Oxobutanoate + Methanethiol + Ammonia  (C 00001)
   Genes: PP_1308

69. R04770 (L-Selenomethionine+H2O<=>Methaneselenol+Ammonia+2-Oxobutanoate)
   L-Selenomethionine + H2O <=> 2-Oxobutanoate + Methaneselenol + Ammonia  (C 00001)
   Genes: PP_1308

70. R08648 (Pyruvate+2-Oxobutanoate<=>(S)-2-Aceto-2-hydroxybutanoate+CO2)
   2-Oxobutanoate + Pyruvate <=> (S)-2-Aceto-2-hydroxybutanoate + CO2  (C 00001)
   Genes: PP_4679 or PP_1157

71. R00996 (L-Threonine<=>2-Oxobutanoate+Ammonia)
   L-Threonine <=> 2-Oxobutanoate + Ammonia  (C 00001)
   Genes: PP_4430 or PP_3191

72. R00999 (O-Succinyl-L-homoserine+H2O<=>2-Oxobutanoate+Succinate+Ammonia)
   O-Succinyl-L-homoserine + H2O <=> 2-Oxobutanoate + Succinate + Ammonia  (C 00001)
   Genes: PP_0659

73. R00997 (1-Aminocyclopropane-1-carboxylate+H2O<=>2-Oxobutanoate+Ammonia)
   1-Aminocyclopropane-1-carboxylate + H2O <=> 2-Oxobutanoate + Ammonia  (C 00001)
   Genes: PP_2009

74. R00479 (Isocitrate<=>Succinate+Glyoxylate)
   Isocitrate <=> Succinate + Glyoxylate  (C 00001)
   Genes: PP_4116

75. R00475 (Glycolate+Oxygen<=>Glyoxylate+Hydrogenperoxide)
   Oxygen + Glycolate <=> Hydrogen peroxide + Glyoxylate  (C 00001)
   Genes: PP_2910

76. R00476 (Glycolate+Acceptor<=>Glyoxylate+Reducedacceptor)
   Acceptor + Glycolate <=> Reduced acceptor + Glyoxylate  (C 00001)
   Genes: PP_3747

77. R09884 (Androstenedione+Acceptor<=>Androsta-1,4-diene-3,17-dione+Reducedacceptor)
   Androstenedione + Acceptor <=> Androsta-1,4-diene-3,17-dione + Reduced acceptor  (C 00001)
   Genes: PP_2607 or PP_2600 or PP_2605

78. R02661 (2-Methylpropanoyl-CoA+Acceptor<=>2-Methylprop-2-enoyl-CoA+Reducedacceptor)
   Acceptor + 2-Methylpropanoyl-CoA <=> Reduced acceptor + 2-Methylprop-2-enoyl-CoA  (C 00001)
   Genes: PP_2048 or PP_3554 or PP_0368 or PP_0370

79. R11018 (D-Arginine+Acceptor+H2O<=>5-Guanidino-2-oxopentanoate+Ammonia+Reducedacceptor)
   Acceptor + D-Arginine + H2O <=> Reduced acceptor + Ammonia + 5-Guanidino-2-oxopentanoate  (C 00001)
   Genes: PP_2246

80. R03172 ((S)-2-Methylbutanoyl-CoA+Acceptor<=>2-Methylbut-2-enoyl-CoA+Reducedacceptor)
   Acceptor + (S)-2-Methylbutanoyl-CoA <=> Reduced acceptor + 2-Methylbut-2-enoyl-CoA  (C 00001)
   Genes: PP_3554 or PP_2048 or PP_0368 or PP_0370

81. R09394 (GTP+S-Adenosyl-L-methionine+Reducedacceptor<=>(8S)-3',8-Cyclo-7,8-dihydroguanosine5'-triphosphate+5'-Deoxyadenosine+L-Methionine+Acceptor)
   Reduced acceptor + GTP + S-Adenosyl-L-methionine <=> Acceptor + L-Methionine + 5''-Deoxyadenosine + (8S)-3'',8-Cyclo-7,8-dihydroguanosine 5''-triphosphate  (C 00001)
   Genes: PP_2482

82. R04405 (5-Methyltetrahydropteroyltri-L-glutamate+L-Homocysteine<=>Tetrahydropteroyltri-L-glutamate+L-Methionine)
   5-Methyltetrahydropteroyltri-L-glutamate + L-Homocysteine <=> Tetrahydropteroyltri-L-glutamate + L-Methionine  (C 00001)
   Genes: PP_2698

83. R09365 (Selenohomocysteine+5-Methyltetrahydropteroyltri-L-glutamate<=>L-Selenomethionine+Tetrahydropteroyltri-L-glutamate)
   Selenohomocysteine + 5-Methyltetrahydropteroyltri-L-glutamate <=> L-Selenomethionine + Tetrahydropteroyltri-L-glutamate  (C 00001)
   Genes: PP_2698

84. R04204 ((2S,3S)-3-Hydroxy-2-methylbutanoyl-CoA<=>2-Methylbut-2-enoyl-CoA+H2O)
   (2S,3S)-3-Hydroxy-2-methylbutanoyl-CoA <=> 2-Methylbut-2-enoyl-CoA + H2O  (C 00001)
   Genes: PP_1845 or PP_3726 or PP_3284 or PP_4066 or PP_2217 or PP_3732 or PP_1412 or PP_4817 or PP_3283

85. R03178 (5-Guanidino-2-oxopentanoate<=>4-Guanidinobutanal+CO2)
   5-Guanidino-2-oxopentanoate <=> CO2 + 4-Guanidinobutanal  (C 00001)
   Genes: PP_3723 or PP_1394

86. R04224 (2-Methylprop-2-enoyl-CoA+H2O<=>(S)-3-Hydroxyisobutyryl-CoA)
   H2O + 2-Methylprop-2-enoyl-CoA <=> (S)-3-Hydroxyisobutyryl-CoA  (C 00001)
   Genes: PP_1412 or PP_3732 or PP_4817 or PP_2217 or PP_3726 or PP_4066 or PP_1845 or PP_3283 or PP_3284

87. R00465 (Glycolate+NADP+<=>Glyoxylate+NADPH+H+)
   Glycolate + NADP+ <=> Glyoxylate + H+ + NADPH  (C 00001)
   Genes: PP_4589 or PP_4316 or PP_1261 or PP_2533 or PP_3376

88. R00013 (2Glyoxylate<=>2-Hydroxy-3-oxopropanoate+CO2)
   2 Glyoxylate <=> 2-Hydroxy-3-oxopropanoate + CO2  (C 00001)
   Genes: PP_4297

89. R01394 (Hydroxypyruvate<=>2-Hydroxy-3-oxopropanoate)
   Hydroxypyruvate <=> 2-Hydroxy-3-oxopropanoate  (C 00001)
   Genes: PP_4298

90. R01745 (D-Glycerate+NAD+<=>2-Hydroxy-3-oxopropanoate+NADH+H+)
   D-Glycerate + NAD+ <=> 2-Hydroxy-3-oxopropanoate + NADH + H+  (C 00001)
   Genes: PP_4299

91. R01747 (D-Glycerate+NADP+<=>2-Hydroxy-3-oxopropanoate+NADPH+H+)
   D-Glycerate + NADP+ <=> 2-Hydroxy-3-oxopropanoate + H+ + NADPH  (C 00001)
   Genes: PP_4299

92. R00717 (Glycolate+NAD+<=>Glyoxylate+NADH+H+)
   Glycolate + NAD+ <=> Glyoxylate + NADH + H+  (C 00001)
   Genes: PP_1707 or PP_0762

93. R04946 (O-Succinyl-L-homoserine+L-Selenocysteine<=>L-Selenocystathionine+Succinate)
   O-Succinyl-L-homoserine + L-Selenocysteine <=> Succinate + L-Selenocystathionine  (C 00001)
   Genes: PP_0659

94. R04944 (O-Phosphorylhomoserine+L-Selenocysteine<=>L-Selenocystathionine+Orthophosphate)
   O-Phosphorylhomoserine + L-Selenocysteine <=> L-Selenocystathionine + Orthophosphate  (C 00001)
   Genes: PP_0659

95. R03260 (O-Succinyl-L-homoserine+L-Cysteine<=>L-Cystathionine+Succinate)
   O-Succinyl-L-homoserine + L-Cysteine <=> L-Cystathionine + Succinate  (C 00001)
   Genes: PP_0659

96. R00409 ((2S,3R)-3-Hydroxybutane-1,2,3-tricarboxylate<=>Pyruvate+Succinate)
   (2S,3R)-3-Hydroxybutane-1,2,3-tricarboxylate <=> Succinate + Pyruvate  (C 00001)
   Genes: PP_1510

97. R00750 (Acetaldehyde+Pyruvate<=>4-Hydroxy-2-oxopentanoate)
   Acetaldehyde + Pyruvate <=> 4-Hydroxy-2-oxopentanoate  (C 00001)
   Genes: PP_1791

98. R00344 (ATP+Pyruvate+HCO3-<=>ADP+Orthophosphate+Oxaloacetate)
   ATP + Pyruvate + HCO3- <=> ADP + Orthophosphate + Oxaloacetate  (C 00001)
   Genes: PP_5346

99. R00931 (2-Methylcitrate+CoA<=>Propanoyl-CoA+Oxaloacetate+H2O)
   2-Methylcitrate + CoA <=> Propanoyl-CoA + H2O + Oxaloacetate  (C 00001)
   Genes: PP_2335

100. R00217 (Oxaloacetate<=>Pyruvate+CO2)
   Oxaloacetate <=> Pyruvate + CO2  (C 00001)
   Genes: PP_5085

101. R08166 (2-Succinyl-5-enolpyruvyl-6-hydroxy-3-cyclohexene-1-carboxylate<=>(1R,6R)-6-Hydroxy-2-succinylcyclohexa-2,4-diene-1-carboxylate+Pyruvate)
   2-Succinyl-5-enolpyruvyl-6-hydroxy-3-cyclohexene-1-carboxylate <=> Pyruvate + (1R,6R)-6-Hydroxy-2-succinylcyclohexa-2,4-diene-1-carboxylate  (C 00001)
   Genes: PP_2236 or PP_3404

102. R00197 ((R)-Lactate+2Ferricytochromec<=>Pyruvate+2Ferrocytochromec+2H+)
   2 Ferricytochrome c + (R)-Lactate <=> 2 Ferrocytochrome c + Pyruvate + 2 H+  (C 00001)
   Genes: PP_4737

103. R10178 (4-Aminobutanoate+Pyruvate<=>Succinatesemialdehyde+L-Alanine)
   Pyruvate + 4-Aminobutanoate <=> L-Alanine + Succinate semialdehyde  (C 00001)
   Genes: PP_5182 or PP_2799

104. R00714 (Succinatesemialdehyde+NADP++H2O<=>Succinate+NADPH+H+)
   Succinate semialdehyde + H2O + NADP+ <=> Succinate + H+ + NADPH  (C 00001)
   Genes: PP_3151 or PP_4422

105. R00713 (Succinatesemialdehyde+NAD++H2O<=>Succinate+NADH+H+)
   Succinate semialdehyde + NAD+ + H2O <=> Succinate + NADH + H+  (C 00001)
   Genes: PP_3151 or PP_2488

106. R02164 (Quinone+Succinate<=>Hydroquinone+Fumarate)
   Succinate + Quinone <=> Fumarate + Hydroquinone  (C 00001)
   Genes: PP_4193

107. R01364 (Acetoacetate+Fumarate<=>4-Fumarylacetoacetate+H2O)
   Fumarate + Acetoacetate <=> 4-Fumarylacetoacetate + H2O  (C 00001)
   Genes: PP_4620 or PP_3205

108. R03181 (4-Maleylacetoacetate<=>4-Fumarylacetoacetate)
   4-Maleylacetoacetate <=> 4-Fumarylacetoacetate  (C 00001)
   Genes: PP_1347 or PP_4619

109. R01085 (3-Fumarylpyruvate+H2O<=>Fumarate+Pyruvate)
   3-Fumarylpyruvate + H2O <=> Fumarate + Pyruvate  (C 00001)
   Genes: PP_1709

110. R04187 (L-Alanine+(S)-Methylmalonatesemialdehyde<=>Pyruvate+L-3-Aminoisobutanoate)
   (S)-Methylmalonate semialdehyde + L-Alanine <=> L-3-Aminoisobutanoate + Pyruvate  (C 00001)
   Genes: PP_2180 or PP_0596

111. R05652 (Taurine+Pyruvate<=>Sulfoacetaldehyde+L-Alanine)
   Pyruvate + Taurine <=> Sulfoacetaldehyde + L-Alanine  (C 00001)
   Genes: PP_2588

112. R07460 ([Enzyme]-cysteine+L-Cysteine<=>[Enzyme]-S-sulfanylcysteine+L-Alanine)
   [Enzyme]-cysteine + L-Cysteine <=> L-Alanine + [Enzyme]-S-sulfanylcysteine  (C 00001)
   Genes: PP_2435

113. R00907 (L-Alanine+3-Oxopropanoate<=>Pyruvate+beta-Alanine)
   3-Oxopropanoate + L-Alanine <=> beta-Alanine + Pyruvate  (C 00001)
   Genes: PP_2180 or PP_0596

114. R00704 ((R)-Lactate+NAD+<=>Pyruvate+NADH+H+)
   (R)-Lactate + NAD+ <=> Pyruvate + NADH + H+  (C 00001)
   Genes: PP_1649

115. R03105 (Mercaptopyruvate+Thioredoxin<=>Hydrogensulfide+Pyruvate+Thioredoxindisulfide)
   Mercaptopyruvate + Thioredoxin <=> Hydrogen sulfide + Thioredoxin disulfide + Pyruvate  (C 00001)
   Genes: PP_5118

116. R00226 ((S)-2-Acetolactate+CO2<=>2Pyruvate)
   (S)-2-Acetolactate + CO2 <=> 2 Pyruvate  (C 00001)
   Genes: PP_4679 or PP_1157

117. R00216 ((S)-Malate+NADP+<=>Pyruvate+CO2+NADPH+H+)
   (S)-Malate + NADP+ <=> Pyruvate + CO2 + H+ + NADPH  (C 00001)
   Genes: PP_5085

118. R00220 (L-Serine<=>Pyruvate+Ammonia)
   L-Serine <=> Ammonia + Pyruvate  (C 00001)
   Genes: PP_0987 or PP_4430 or PP_0297 or PP_3144 or PP_3191

119. R00897 (O-Acetyl-L-serine+Hydrogensulfide<=>L-Cysteine+Acetate)
   Hydrogen sulfide + O-Acetyl-L-serine <=> Acetate + L-Cysteine  (C 00001)
   Genes: PP_1113

120. R04769 (7-O-Acetylsalutaridinol<=>Thebaine+Acetate)
   7-O-Acetylsalutaridinol <=> Acetate + Thebaine  (C 00001)

121. R00316 (ATP+Acetate<=>Diphosphate+Acetyladenylate)
   Acetate + ATP <=> Diphosphate + Acetyl adenylate  (C 00001)
   Genes: PP_2795

122. R00236 (Acetyladenylate+CoA<=>AMP+Acetyl-CoA)
   CoA + Acetyl adenylate <=> AMP + Acetyl-CoA  (C 00001)
   Genes: PP_2795

123. R01624 (Acetyl-CoA+Acyl-carrierprotein<=>CoA+Acetyl-[acyl-carrierprotein])
   Acyl-carrier protein + Acetyl-CoA <=> CoA + Acetyl-[acyl-carrier protein]  (C 00001)
   Genes: PP_0763 or PP_4671

124. R04355 (Acetyl-[acyl-carrierprotein]+Malonyl-[acyl-carrierprotein]<=>Acetoacetyl-[acp]+CO2+Acyl-carrierprotein)
   Acetyl-[acyl-carrier protein] + Malonyl-[acyl-carrier protein] <=> Acyl-carrier protein + CO2 + Acetoacetyl-[acp]  (C 00001)
   Genes: PP_2778 or PP_1720 or PP_4175 or PP_4671 or PP_0763 or PP_2780

125. R10700 (Hexadecanoyl-[acp]+CoA<=>Palmitoyl-CoA+Acyl-carrierprotein)
   CoA + Hexadecanoyl-[acp] <=> Acyl-carrier protein + Palmitoyl-CoA  (C 00001)
   Genes: PP_0763

126. R01626 (Malonyl-CoA+Acyl-carrierprotein<=>CoA+Malonyl-[acyl-carrierprotein])
   Acyl-carrier protein + Malonyl-CoA <=> CoA + Malonyl-[acyl-carrier protein]  (C 00001)
   Genes: PP_0763 or PP_4671

127. R10707 (Acetyl-CoA+Malonyl-[acyl-carrierprotein]<=>Acetoacetyl-[acp]+CoA+CO2)
   Acetyl-CoA + Malonyl-[acyl-carrier protein] <=> CO2 + CoA + Acetoacetyl-[acp]  (C 00001)
   Genes: PP_4379 or PP_4545

128. R04533 ((3R)-3-Hydroxybutanoyl-[acyl-carrierprotein]+NADP+<=>Acetoacetyl-[acp]+NADPH+H+)
   (3R)-3-Hydroxybutanoyl-[acyl-carrier protein] + NADP+ <=> Acetoacetyl-[acp] + H+ + NADPH  (C 00001)
   Genes: PP_2540 or PP_2507 or PP_4671 or PP_2175 or PP_2783 or PP_2881 or PP_2711 or PP_1852 or PP_0763

129. R04963 (Decanoyl-[acp]+Malonyl-[acyl-carrierprotein]<=>3-Oxododecanoyl-[acp]+CO2+Acyl-carrierprotein)
   Decanoyl-[acp] + Malonyl-[acyl-carrier protein] <=> Acyl-carrier protein + 3-Oxododecanoyl-[acp] + CO2  (C 00001)
   Genes: PP_0763 or PP_2780 or PP_4175 or PP_1720 or PP_2778 or PP_4671

130. R04726 (Dodecanoyl-[acyl-carrierprotein]+Malonyl-[acyl-carrierprotein]<=>3-Oxotetradecanoyl-[acp]+CO2+Acyl-carrierprotein)
   Dodecanoyl-[acyl-carrier protein] + Malonyl-[acyl-carrier protein] <=> Acyl-carrier protein + 3-Oxotetradecanoyl-[acp] + CO2  (C 00001)
   Genes: PP_4175 or PP_0763 or PP_4671 or PP_2778 or PP_1720 or PP_2780

131. R04968 (Tetradecanoyl-[acp]+Malonyl-[acyl-carrierprotein]<=>3-Oxohexadecanoyl-[acp]+CO2+Acyl-carrierprotein)
   Tetradecanoyl-[acp] + Malonyl-[acyl-carrier protein] <=> Acyl-carrier protein + CO2 + 3-Oxohexadecanoyl-[acp]  (C 00001)
   Genes: PP_4175 or PP_2780 or PP_4671 or PP_0763 or PP_1720 or PP_2778

132. R04952 (Butyryl-[acp]+Malonyl-[acyl-carrierprotein]<=>3-Oxohexanoyl-[acp]+CO2+Acyl-carrierprotein)
   Butyryl-[acp] + Malonyl-[acyl-carrier protein] <=> Acyl-carrier protein + CO2 + 3-Oxohexanoyl-[acp]  (C 00001)
   Genes: PP_0763 or PP_2778 or PP_4175 or PP_2780 or PP_4671 or PP_1720

133. R04957 (Hexanoyl-[acp]+Malonyl-[acyl-carrierprotein]<=>3-Oxooctanoyl-[acp]+CO2+Acyl-carrierprotein)
   Hexanoyl-[acp] + Malonyl-[acyl-carrier protein] <=> Acyl-carrier protein + CO2 + 3-Oxooctanoyl-[acp]  (C 00001)
   Genes: PP_2778 or PP_0763 or PP_4671 or PP_2780 or PP_1720 or PP_4175

134. R04960 (Octanoyl-[acp]+Malonyl-[acyl-carrierprotein]<=>3-Oxodecanoyl-[acp]+CO2+Acyl-carrierprotein)
   Octanoyl-[acp] + Malonyl-[acyl-carrier protein] <=> Acyl-carrier protein + CO2 + 3-Oxodecanoyl-[acp]  (C 00001)
   Genes: PP_1720 or PP_0763 or PP_2780 or PP_2778 or PP_4175 or PP_4671

135. R10119 (Glutaryl-[acp]methylester+Malonyl-[acyl-carrierprotein]<=>3-Ketopimeloyl-[acp]methylester+CO2+Acyl-carrierprotein)
   Glutaryl-[acp] methyl ester + Malonyl-[acyl-carrier protein] <=> Acyl-carrier protein + 3-Ketopimeloyl-[acp] methyl ester + CO2  (C 00001)
   Genes: PP_4175 or PP_2778 or PP_2780 or PP_1720

136. R01706 (Hexadecanoyl-[acp]+H2O<=>Acyl-carrierprotein+Hexadecanoicacid)
   Hexadecanoyl-[acp] + H2O <=> Acyl-carrier protein + Hexadecanoic acid  (C 00001)
   Genes: PP_4671

137. R10115 (Malonyl-[acp]methylester+Malonyl-[acyl-carrierprotein]<=>3-Ketoglutaryl-[acp]methylester+CO2+Acyl-carrierprotein)
   Malonyl-[acp] methyl ester + Malonyl-[acyl-carrier protein] <=> Acyl-carrier protein + CO2 + 3-Ketoglutaryl-[acp] methyl ester  (C 00001)
   Genes: PP_2778 or PP_4175 or PP_2780 or PP_1720

138. R10116 (3-Ketoglutaryl-[acp]methylester+NADPH+H+<=>3-Hydroxyglutaryl-[acp]methylester+NADP+)
   H+ + 3-Ketoglutaryl-[acp] methyl ester + NADPH <=> 3-Hydroxyglutaryl-[acp] methyl ester + NADP+  (C 00001)
   Genes: PP_2540 or PP_2783 or PP_2881 or PP_2711 or PP_2507 or PP_1852 or PP_2175

139. R01280 (ATP+Hexadecanoicacid+CoA<=>AMP+Palmitoyl-CoA+Diphosphate)
   ATP + CoA + Hexadecanoic acid <=> AMP + Diphosphate + Palmitoyl-CoA  (C 00001)
   Genes: PP_2766 or PP_4063 or PP_2747 or PP_2709 or PP_0763 or PP_4550 or PP_4549 or PP_2038 or PP_3724 or PP_3356

140. R10120 (3-Ketopimeloyl-[acp]methylester+NADPH+H+<=>3-Hydroxypimeloyl-[acp]methylester+NADP+)
   3-Ketopimeloyl-[acp] methyl ester + H+ + NADPH <=> 3-Hydroxypimeloyl-[acp] methyl ester + NADP+  (C 00001)
   Genes: PP_1852 or PP_2540 or PP_2711 or PP_2507 or PP_2783 or PP_2881 or PP_2175

141. R04534 ((3R)-3-Hydroxydecanoyl-[acyl-carrierprotein]+NADP+<=>3-Oxodecanoyl-[acp]+NADPH)
   (3R)-3-Hydroxydecanoyl-[acyl-carrier protein] + NADP+ <=> 3-Oxodecanoyl-[acp] + NADPH  (C 00001)
   Genes: PP_2881 or PP_2175 or PP_2507 or PP_1852 or PP_4671 or PP_2540 or PP_2783 or PP_0763 or PP_2711

142. R04536 ((3R)-3-Hydroxyoctanoyl-[acyl-carrierprotein]+NADP+<=>3-Oxooctanoyl-[acp]+NADPH+H+)
   (3R)-3-Hydroxyoctanoyl-[acyl-carrier protein] + NADP+ <=> 3-Oxooctanoyl-[acp] + H+ + NADPH  (C 00001)
   Genes: PP_4671 or PP_2711 or PP_2507 or PP_2175 or PP_0763 or PP_2881 or PP_2540 or PP_2783 or PP_1852

143. R04953 ((R)-3-Hydroxyhexanoyl-[acp]+NADP+<=>3-Oxohexanoyl-[acp]+NADPH+H+)
   (R)-3-Hydroxyhexanoyl-[acp] + NADP+ <=> 3-Oxohexanoyl-[acp] + H+ + NADPH  (C 00001)
   Genes: PP_0763 or PP_2711 or PP_2540 or PP_1852 or PP_2175 or PP_2783 or PP_2881 or PP_2507 or PP_4671

144. R04543 ((3R)-3-Hydroxypalmitoyl-[acyl-carrierprotein]+NADP+<=>3-Oxohexadecanoyl-[acp]+NADPH+H+)
   (3R)-3-Hydroxypalmitoyl-[acyl-carrier protein] + NADP+ <=> 3-Oxohexadecanoyl-[acp] + H+ + NADPH  (C 00001)
   Genes: PP_2540 or PP_2507 or PP_1852 or PP_2881 or PP_2175 or PP_0763 or PP_2711 or PP_2783 or PP_4671

145. R04566 ((3R)-3-Hydroxytetradecanoyl-[acyl-carrierprotein]+NADP+<=>3-Oxotetradecanoyl-[acp]+NADPH+H+)
   (3R)-3-Hydroxytetradecanoyl-[acyl-carrier protein] + NADP+ <=> 3-Oxotetradecanoyl-[acp] + H+ + NADPH  (C 00001)
   Genes: PP_1852 or PP_4671 or PP_2507 or PP_2540 or PP_2881 or PP_2711 or PP_2783 or PP_2175 or PP_0763

146. R04964 ((R)-3-Hydroxydodecanoyl-[acp]+NADP+<=>3-Oxododecanoyl-[acp]+NADPH+H+)
   (R)-3-Hydroxydodecanoyl-[acp] + NADP+ <=> 3-Oxododecanoyl-[acp] + H+ + NADPH  (C 00001)
   Genes: PP_2175 or PP_4671 or PP_2881 or PP_2711 or PP_1852 or PP_2540 or PP_2507 or PP_0763 or PP_2783

147. R03991 (Tetradecanoyl-CoA+Acetyl-CoA<=>CoA+3-Oxopalmitoyl-CoA)
   Tetradecanoyl-CoA + Acetyl-CoA <=> 3-Oxopalmitoyl-CoA + CoA  (C 00001)
   Genes: PP_2051

148. R04737 ((S)-3-Hydroxyhexadecanoyl-CoA+NAD+<=>3-Oxopalmitoyl-CoA+NADH+H+)
   (S)-3-Hydroxyhexadecanoyl-CoA + NAD+ <=> 3-Oxopalmitoyl-CoA + NADH + H+  (C 00001)
   Genes: PP_3282 or PP_2214

149. R03778 (Octanoyl-CoA+Acetyl-CoA<=>CoA+3-Oxodecanoyl-CoA)
   Acetyl-CoA + Octanoyl-CoA <=> CoA + 3-Oxodecanoyl-CoA  (C 00001)
   Genes: PP_2051

150. R04743 ((S)-Hydroxydecanoyl-CoA+NAD+<=>3-Oxodecanoyl-CoA+NADH+H+)
   (S)-Hydroxydecanoyl-CoA + NAD+ <=> 3-Oxodecanoyl-CoA + NADH + H+  (C 00001)
   Genes: PP_2214 or PP_3282

151. R07895 (OPC4-CoA+Acetyl-CoA<=>CoA+3-Oxo-OPC6-CoA)
   Acetyl-CoA + OPC4-CoA <=> CoA + 3-Oxo-OPC6-CoA  (C 00001)
   Genes: PP_2051

152. R07894 (3-Hydroxy-OPC6-CoA+NAD+<=>3-Oxo-OPC6-CoA+NADH+H+)
   3-Hydroxy-OPC6-CoA + NAD+ <=> 3-Oxo-OPC6-CoA + NADH + H+  (C 00001)
   Genes: PP_3282 or PP_2214

153. R07891 (OPC6-CoA+Acetyl-CoA<=>CoA+3-Oxo-OPC8-CoA)
   OPC6-CoA + Acetyl-CoA <=> CoA + 3-Oxo-OPC8-CoA  (C 00001)
   Genes: PP_2051

154. R07890 (3-Hydroxy-OPC8-CoA+NAD+<=>3-Oxo-OPC8-CoA+NADH+H+)
   3-Hydroxy-OPC8-CoA + NAD+ <=> NADH + 3-Oxo-OPC8-CoA + H+  (C 00001)
   Genes: PP_2214 or PP_3282

155. R07899 ((+)-7-IsojasmonicacidCoA+Acetyl-CoA<=>CoA+3-Oxo-OPC4-CoA)
   (+)-7-Isojasmonic acid CoA + Acetyl-CoA <=> 3-Oxo-OPC4-CoA + CoA  (C 00001)
   Genes: PP_2051

156. R07898 (3-Hydroxy-OPC4-CoA+NAD+<=>3-Oxo-OPC4-CoA+NADH+H+)
   3-Hydroxy-OPC4-CoA + NAD+ <=> 3-Oxo-OPC4-CoA + NADH + H+  (C 00001)
   Genes: PP_3282 or PP_2214

157. R04364 (2,3,4,5-Tetrahydrodipicolinate+Acetyl-CoA+H2O<=>N-Acetyl-L-2-amino-6-oxopimelate+CoA)
   2,3,4,5-Tetrahydrodipicolinate + Acetyl-CoA + H2O <=> N-Acetyl-L-2-amino-6-oxopimelate + CoA  (C 00001)
   Genes: PP_1454 or PP_3285

158. R07937 ((4Z,7Z,10Z,13Z,16Z,19Z)-Docosahexaenoyl-CoA+Acetyl-CoA<=>CoA+(6Z,9Z,12Z,15Z,18Z,21Z)-3-Oxotetracosahexaenoyl-CoA)
   (4Z,7Z,10Z,13Z,16Z,19Z)-Docosahexaenoyl-CoA + Acetyl-CoA <=> (6Z,9Z,12Z,15Z,18Z,21Z)-3-Oxotetracosahexaenoyl-CoA + CoA  (C 00001)
   Genes: PP_2051

159. R03168 (Acetyl-CoA+N6-Hydroxy-L-lysine<=>CoA+N6-Acetyl-N6-hydroxy-L-lysine)
   N6-Hydroxy-L-lysine + Acetyl-CoA <=> CoA + N6-Acetyl-N6-hydroxy-L-lysine  (C 00001)
   Genes: PP_4245

160. R01360 ((S)-3-Hydroxy-3-methylglutaryl-CoA<=>Acetyl-CoA+Acetoacetate)
   (S)-3-Hydroxy-3-methylglutaryl-CoA <=> Acetoacetate + Acetyl-CoA  (C 00001)
   Genes: PP_3394 or PP_3540

161. R04747 (Hexanoyl-CoA+Acetyl-CoA<=>CoA+3-Oxooctanoyl-CoA)
   Hexanoyl-CoA + Acetyl-CoA <=> CoA + 3-Oxooctanoyl-CoA  (C 00001)
   Genes: PP_2051

162. R04745 ((S)-3-Hydroxyoctanoyl-CoA+NAD+<=>3-Oxooctanoyl-CoA+NADH+H+)
   (S)-3-Hydroxyoctanoyl-CoA + NAD+ <=> 3-Oxooctanoyl-CoA + NADH + H+  (C 00001)
   Genes: PP_2214 or PP_3282

163. R07953 ((4Z,7Z,10Z,13Z,16Z)-Docosapentaenoyl-CoA+Acetyl-CoA<=>CoA+(6Z,9Z,12Z,15Z,18Z)-3-Oxotetracosapentaenoyl-CoA)
   (4Z,7Z,10Z,13Z,16Z)-Docosapentaenoyl-CoA + Acetyl-CoA <=> CoA + (6Z,9Z,12Z,15Z,18Z)-3-Oxotetracosapentaenoyl-CoA  (C 00001)
   Genes: PP_2051

164. R05586 (3-Oxopimeloyl-CoA+CoA<=>Glutaryl-CoA+Acetyl-CoA)
   CoA + 3-Oxopimeloyl-CoA <=> Acetyl-CoA + Glutaryl-CoA  (C 00001)
   Genes: PP_2051

165. R04742 (Decanoyl-CoA+Acetyl-CoA<=>CoA+3-Oxododecanoyl-CoA)
   Decanoyl-CoA + Acetyl-CoA <=> 3-Oxododecanoyl-CoA + CoA  (C 00001)
   Genes: PP_2051

166. R04741 ((S)-3-Hydroxydodecanoyl-CoA+NAD+<=>3-Oxododecanoyl-CoA+NADH+H+)
   (S)-3-Hydroxydodecanoyl-CoA + NAD+ <=> 3-Oxododecanoyl-CoA + NADH + H+  (C 00001)
   Genes: PP_2214 or PP_3282

167. R00235 (ATP+Acetate+CoA<=>AMP+Diphosphate+Acetyl-CoA)
   Acetate + ATP + CoA <=> AMP + Diphosphate + Acetyl-CoA  (C 00001)
   Genes: PP_2795

168. R01177 (Acetyl-CoA+Butanoyl-CoA<=>CoA+3-Oxohexanoyl-CoA)
   Acetyl-CoA + Butanoyl-CoA <=> CoA + 3-Oxohexanoyl-CoA  (C 00001)
   Genes: PP_2051 or PP_0582 or PP_2215

169. R04748 ((S)-Hydroxyhexanoyl-CoA+NAD+<=>3-Oxohexanoyl-CoA+NADH+H+)
   (S)-Hydroxyhexanoyl-CoA + NAD+ <=> 3-Oxohexanoyl-CoA + NADH + H+  (C 00001)
   Genes: PP_2214 or PP_3282

170. R00586 (L-Serine+Acetyl-CoA<=>O-Acetyl-L-serine+CoA)
   L-Serine + Acetyl-CoA <=> O-Acetyl-L-serine + CoA  (C 00001)
   Genes: PP_0840 or PP_0228